A KEGG organism pathway
Organism: Achromobacter xylosoxidans NBRC 15126 = ATCC 27061 (Prokaryotes > Bacteria > Betaproteobacteria > Achromobacter)
Genes are placed on KEGG's reference pathway by orthology. The organism may not use every step.
Only part of this genome's gene assignments is listed here.

## Reactions
  2-Methoxy-6-all-trans-polyprenyl-1,4-benzoquinol => 5-Methoxy-2-methyl-3-(all-trans-polyprenyl)benzene-1,4-diol. S-Adenosyl-L-methionine + 2-Methoxy-6-all-trans-polyprenyl-1,4-benzoquinol <=> S-Adenosyl-L-homocysteine + 5-Methoxy-2-methyl-3-(all-trans-polyprenyl)benzene-1,4-diol (R09737, EC 2.1.1.201). Catalysed by demethylmenaquinone methyltransferase / 2-methoxy-6-polyprenyl-1,4-benzoquinol methylase: AX27061_0504.
  Demethylmenaquinol => Menaquinol. Demethylmenaquinol + S-Adenosyl-L-methionine <=> Menaquinol + S-Adenosyl-L-homocysteine (R09736, EC 2.1.1.163). Catalysed by demethylmenaquinone methyltransferase / 2-methoxy-6-polyprenyl-1,4-benzoquinol methylase: AX27061_0504.
  4-Hydroxy-3-polyprenylbenzoate => 2-Polyprenylphenol. 2-Polyprenylphenol + CO2 <=> 4-Hydroxy-3-polyprenylbenzoate (R04985, EC 4.1.1.98). Catalysed by flavin prenyltransferase: AX27061_5656.
  2-Polyprenylphenol => 2-Polyprenyl-6-hydroxyphenol. 2-Polyprenylphenol + Prephenate + Acceptor <=> 2-Polyprenyl-6-hydroxyphenol + Phenylpyruvate + CO2 + Reduced acceptor (R13439, EC 1.97.1.15). Catalysed by 2-(all-trans-polyprenyl)phenol 6-hydroxylase (prephenate) UbiU: AX27061_3071; 2-(all-trans-polyprenyl)phenol 6-hydroxylase (prephenate) UbiV: AX27061_3070.
  2-Polyprenyl-6-methoxyphenol => 2-Methoxy-6-all-trans-polyprenyl-1,4-benzoquinol. 2-Polyprenyl-6-methoxyphenol + Prephenate + Acceptor <=> 2-Methoxy-6-all-trans-polyprenyl-1,4-benzoquinol + Phenylpyruvate + CO2 + Reduced acceptor (R13440, EC 1.97.1.15). Catalysed by 2-(all-trans-polyprenyl)phenol 6-hydroxylase (prephenate) UbiU: AX27061_3071; 2-(all-trans-polyprenyl)phenol 6-hydroxylase (prephenate) UbiV: AX27061_3070.
  5-Methoxy-2-methyl-3-(all-trans-polyprenyl)benzene-1,4-diol => 3-Demethylubiquinol. 5-Methoxy-2-methyl-3-(all-trans-polyprenyl)benzene-1,4-diol + Prephenate + Acceptor <=> 3-Demethylubiquinol + Phenylpyruvate + CO2 + Reduced acceptor (R13441, EC 1.97.1.15). Catalysed by 2-(all-trans-polyprenyl)phenol 6-hydroxylase (prephenate) UbiU: AX27061_3071; 2-(all-trans-polyprenyl)phenol 6-hydroxylase (prephenate) UbiV: AX27061_3070.
  4-Hydroxybenzoyl-CoA => 4-Hydroxybenzoate. 4-Hydroxybenzoyl-CoA + H2O <=> 4-Hydroxybenzoate + CoA (R01301, EC 3.1.2.23). Catalysed by 4-hydroxybenzoyl-CoA thioesterase: AX27061_0600.
  2-Polyprenyl-6-methoxy-1,4-benzoquinone + S-Adenosyl-L-methionine <=> 2-Polyprenyl-3-methyl-6-methoxy-1,4-benzoquinone + S-Adenosyl-L-homocysteine (R08774). Catalysed by demethylmenaquinone methyltransferase / 2-methoxy-6-polyprenyl-1,4-benzoquinol methylase: AX27061_0504.

Name of this pathway: Ubiquinone and other terpenoid-quinone biosynthesis - Achromobacter xylosoxidans NBRC 15126 = ATCC 27061
KEGG pathway axn00130
Class: Metabolism > Metabolism of cofactors and vitamins

## Modules complete in this genome
  Ubiquinone biosynthesis, prokaryotes, chorismate (+ polyprenyl-PP) => ubiquinol (M00117)
